Path2Models BMID000000140727: Tropane, piperidine and pyridine alkaloid biosynthesis
Organism: Aminobacterium colombiense (strain DSM 12261 / ALA-1)
2 reactions and 7 genes.
The model assigns no subsystems; reactions are grouped by the KEGG pathway of their KEGG reaction, so a group may be only a fragment of its pathway. Arrows are two-way because the pipeline did not curate directions.

- 2-oxoglutarate + L-phenylalanine <-> keto-phenylpyruvate + L-glutamate in the intracellular. L-Phenylalanine:2-oxoglutarate aminotransferase (EC 2.6.1.1, 2.6.1.24, 2.6.1.42, 2.6.1.5, 2.6.1.57, 2.6.1.58, 2.6.1.60, 2.6.1.7, 2.6.1.9), encoded by AMICO_RS05315 or AMICO_RS00680 or AMICO_RS01860 or AMICO_RS02600 or AMICO_RS06020 or AMICO_RS08180 or AMICO_RS08915.
- pyruvate + L-phenylalanine <-> keto-phenylpyruvate + L-alanine zwitterion in the intracellular. L-phenylalanine:pyruvate aminotransferase (EC 2.6.1.58), encoded by AMICO_RS00680 or AMICO_RS01860 or AMICO_RS02600 or AMICO_RS05315 or AMICO_RS06020 or AMICO_RS08180 or AMICO_RS08915.